AGORA2 Streptococcus pneumoniae SP23 BS72: Lysine metabolism
Organism: Streptococcus pneumoniae SP23 BS72
8 reactions and 8 genes.

- L-Aspartate 4-semialdehyde + Pyruvate <-> 4-hydroxy-tetrahydrodipicolinate + H2O + H+ in the cytosol. 4-hydroxy-tetrahydrodipicolinate synthase, encoded by 406563.4.1118.peg or 406563.4.670.peg.
- 4-hydroxy-tetrahydrodipicolinate + H+ + NADH <-> H2O + NAD+ + 2,3,4,5-Tetrahydrodipicolinate in the cytosol. 4-hydroxy-tetrahydrodipicolinate reductase, encoded by 406563.4.1526.peg.
- L-glutamate + H2O + H+ + 2,3,4,5-Tetrahydrodipicolinate -> LL-2,6-Diaminoheptanedioate + 2-Oxoglutarate in the cytosol. L,L-diaminopimelate aminotransferase (irreversible), encoded by 406563.4.1901.peg.
- 2-Oxoglutarate + N6-Acetyl-LL-2,6-diaminoheptanedioate <-> N Acetyl L 2 amino 6 oxopimelate + L-glutamate in the cytosol. Acetyl-L,L-diaminopimelate aminotransferase (EC 2.6.1.-), encoded by 406563.4.1900.peg.
- H2O + H+ + 2,3,4,5-Tetrahydrodipicolinate -> L-2-Amino-6-oxopimelate in the cytosol. 2,3,4,5-Tetrahydrodipicolinate conversion to L-2-Amino-6-oxopimelate (spontaneous), no gene assigned.
- H2O + N6-Acetyl-LL-2,6-diaminoheptanedioate -> LL-2,6-Diaminoheptanedioate + Acetate in the cytosol. N-acetyl-L,L-diaminopimelate deacetylase irreversible, encoded by CGSSP23BS72_RS22080.
- meso-2,6-Diaminoheptanedioate + H+ -> CO2 + L-lysine in the cytosol. diaminopimelate decarboxylase (EC 4.1.1.20), encoded by CGSSP23BS72_RS20505.
- H+ + L-lysine -> 1,5-Diaminopentane + CO2 in the cytosol. lysine decarboxylase (EC 4.1.1.18), encoded by CGSSP23BS72_RS15530.